Phosphonate and phosphinate metabolism in an organism or community that the file does not name
Subsystem of Model Exported from COBRA Toolbox (emilpaulitz/PCM), a genome-scale metabolic model of an organism or community that the file does not name. It holds 4 reactions and 3 genes.

1. 1-carboxyvinyl carboxyphosphonate phosphorylmutase (decarboxylating) (R05165_EXP_1)
   1-Carboxyvinyl carboxyphosphonate -> 3-(Hydrohydroxyphosphoryl)pyruvate + CO2, carbon dioxide  (chloroplast)
   Genes: ATws_4_1G29930
   Note: Evidence and GPR from Uniprot or BRENDA

2. 1-carboxyvinyl carboxyphosphonate phosphorylmutase (decarboxylating) (R05165_EXP_2)
   1-Carboxyvinyl carboxyphosphonate -> 3-(Hydrohydroxyphosphoryl)pyruvate + CO2, carbon dioxide  (chloroplast)
   Genes: ATws_4_1G69640
   Note: Evidence and GPR from Uniprot or BRENDA

3. 5-phospho-alpha-D-ribose 1,2-cyclic phosphate 2-phosphohydrolase (alpha-D-ribose 1,5-bisphosphate-forming) (R10205)
   H2O, water + alpha-D-Ribose 1,2-cyclic phosphate 5-phosphate -> D-Ribose 1,5-bisphosphate  (chloroplast)
   Note: Evidence and GPR from Uniprot or BRENDA

4. 2-phosphinomethylmalate hydro-lyase [3-phosphinomethylmalate-forming]; (R11408)
   2-Phosphinomethylmalate -> 3-Phosphinomethylmalate  (chloroplast)
   Genes: ATws_4_2G13810
   Note: Evidence and GPR from Uniprot or BRENDA

Genes: ATws_4_1G29930, ATws_4_1G69640, ATws_4_2G13810